AGORA2 Streptococcus mutans TCI 256: Urea cycle
Organism: Streptococcus mutans TCI 256
7 reactions and 8 genes.

reaction | equation | compartment | EC | gene rule | PMID
ACGS: N-acetylglutamate synthase | Acetyl-CoA + L-glutamate -> N-acetyl-L-glutamate(2-) + CoA + H+ | cytosol | 2.3.1.1 | KAU_RS0103005 | -
AGPR: N-acetyl-g-glutamyl-phosphate reductase | 2-acetamido-5-oxopentanoate + NADP+ + phosphate <-> N-acetyl-L-gamma-glutamyl phosphate(3-) + H+ + NADPH | cytosol | 1.2.1.38 | KAU_RS0103000 or WP_002267133.1 | -
G5SADs: L-Glutamate 5-Semialdehyde Dehydratase (Spontaneous) | L-Glutamate 5-semialdehyde -> 1-Pyrroline-5-carboxylate + H2O + H+ | cytosol | - | - | -
GLYAMDTRc: Glycine Amidinotransferase, Cytosolic | L-arginine + Glycine <-> guanidinoacetic acid + Ornithine | cytosol | 2.1.4.1 | KAU_RS0102210 | -
OCBT: ornithine carbamoyltransferase | Carbamoyl phosphate + Ornithine <-> L-citrulline + H+ + phosphate | cytosol | 2.1.3.3 | WP_002264700.1 or KAU_RS0102540 | -
ORNDC: Ornithine Decarboxylase | H+ + Ornithine -> CO2 + Putrescine | cytosol | 4.1.1.17 | KAU_RS0107730 or I6L88_RS01175 | -
SPMS: Spermidine Synthase | S-Adenosylmethioninamine + Putrescine -> 5-Methylthioadenosine + H+ + Spermidine | cytosol | 2.5.1.16 | - | -

Genes: KAU_RS0103005, KAU_RS0103000, WP_002267133.1, KAU_RS0102210, WP_002264700.1, KAU_RS0102540, KAU_RS0107730, I6L88_RS01175